Nucleotide metabolism - Lactobacillus helveticus CNRZ32
KEGG pathway lhv01232
Organism: Lactobacillus helveticus CNRZ32 (Prokaryotes > Bacteria > Bacilli > Lactobacillus)
Projected from a reference pathway through KEGG orthologs, so not all of it need apply to this organism.
Class: Pathway map

## Guanine ribonucleotide biosynthesis, IMP => GDP,GTP (module M00050, partly present)
1) IMP => Xanthosine 5'-phosphate. IMP + NAD+ + H2O <=> Xanthosine 5'-phosphate + NADH + H+ (R01130, EC 1.1.1.205). Catalysed by IMP dehydrogenase: lhe_1873.
2) Xanthosine 5'-phosphate => GMP. ATP + Xanthosine 5'-phosphate + Ammonia <=> AMP + Diphosphate + GMP (R01230, EC 6.3.5.2). Catalysed by GMP synthase (glutamine-hydrolysing): lhe_1830. Alternatively: ATP + Xanthosine 5'-phosphate + L-Glutamine + H2O <=> AMP + Diphosphate + GMP + L-Glutamate (R01231, EC 6.3.5.2). Catalysed by GMP synthase (glutamine-hydrolysing): lhe_1830.
3) GMP <=> GDP. ATP + GMP <=> ADP + GDP (R00332, EC 2.7.4.8). Catalysed by guanylate kinase: lhe_0396, lhe_1330.
4) GDP <=> GTP. Reaction R00330. No gene is listed for this step.

## Deoxyribonucleotide biosynthesis, ADP/GDP/CDP/UDP => dATP/dGTP/dCTP/dUTP (module M00053, partly present)
1) ADP => dADP. dADP + Thioredoxin disulfide + H2O <=> Thioredoxin + ADP (R02017, EC 1.17.4.1). Catalysed by ribonucleoside-diphosphate reductase alpha chain: lhe_0323; ribonucleoside-diphosphate reductase beta chain: lhe_0321.
2) dADP <=> dATP. Reaction R01137. No gene is listed for this step.
3) New starting compound: GDP => dGDP. dGDP + Thioredoxin disulfide + H2O <=> GDP + Thioredoxin (R02019, EC 1.17.4.1). Catalysed by ribonucleoside-diphosphate reductase alpha chain: lhe_0323; ribonucleoside-diphosphate reductase beta chain: lhe_0321.
4) dGDP <=> dGTP. Reaction R01857. No gene is listed for this step.
5) New starting compound: CDP => dCDP. dCDP + Thioredoxin disulfide + H2O <=> Thioredoxin + CDP (R02024, EC 1.17.4.1). Catalysed by ribonucleoside-diphosphate reductase alpha chain: lhe_0323; ribonucleoside-diphosphate reductase beta chain: lhe_0321.
6) dCDP <=> dCTP. Reaction R02326. No gene is listed for this step.
7) New starting compound: UDP <=> dUDP. dUDP + Thioredoxin disulfide + H2O <=> Thioredoxin + UDP (R02018, EC 1.17.4.1). Catalysed by ribonucleoside-diphosphate reductase alpha chain: lhe_0323; ribonucleoside-diphosphate reductase beta chain: lhe_0321.
8) dUDP <=> dUTP. Reaction R02331. No gene is listed for this step.

## Pyrimidine deoxyribonucleotide biosynthesis, UDP => dTTP (module M00938, partly present)
1) UDP <=> dUDP. Reaction R02018 (lhe_0323, lhe_0321), as in step 7 of module M00053.
2) dUDP <=> dUTP. Reaction R02331. No gene is listed for this step.
3) dUTP => dUMP. dUTP + H2O <=> dUMP + Diphosphate (R02100, EC 3.6.1.23). Catalysed by dUTP diphosphatase: lhe_1733.
4) dUMP => dTMP. dUMP + 5,10-Methylenetetrahydrofolate <=> Dihydrofolate + dTMP (R02101, EC 2.1.1.45). Catalysed by thymidylate synthase: lhe_0901.
5) dTMP => dTDP. ATP + dTMP <=> ADP + dTDP (R02094, EC 2.7.4.9). Catalysed by dTMP kinase: lhe_1703.
6) dTDP <=> dTTP. Reaction R02093. No gene is listed for this step.

## Adenine ribonucleotide biosynthesis, IMP => ADP,ATP (module M00049, partly present)
1) IMP => N6-(1,2-Dicarboxyethyl)-AMP. GTP + IMP + L-Aspartate <=> GDP + Orthophosphate + N6-(1,2-Dicarboxyethyl)-AMP (R01135, EC 6.3.4.4). Catalysed by adenylosuccinate synthase: purA (lhe_0232).
2) N6-(1,2-Dicarboxyethyl)-AMP => AMP. N6-(1,2-Dicarboxyethyl)-AMP <=> Fumarate + AMP (R01083, EC 4.3.2.2). Catalysed by adenylosuccinate lyase: purB (lhe_0233).
3) AMP <=> ADP. ATP + AMP <=> 2 ADP (R00127, EC 2.7.4.3). Catalysed by adenylate kinase: lhe_1768.
4) ADP <=> ATP. Reaction R00331. No gene is listed for this step.

## Pyrimidine ribonucleotide biosynthesis, UMP => UDP/UTP,CDP/CTP (module M00052, partly present)
1) UMP <=> UDP. ATP + UMP <=> ADP + UDP (R00158, EC 2.7.4.22). Catalysed by uridylate kinase: lhe_1282.
2) UDP <=> UTP. Reaction R00156. No gene is listed for this step.
3) UTP => CTP. ATP + UTP + Ammonia <=> ADP + Orthophosphate + CTP (R00571, EC 6.3.4.2). Catalysed by CTP synthase: lhe_1841. Alternatively: ATP + UTP + L-Glutamine + H2O <=> ADP + Orthophosphate + CTP + L-Glutamate (R00573, EC 6.3.4.2). Catalysed by CTP synthase: lhe_1841.
4) CTP <=> CDP. Reaction R00570. No gene is listed for this step.

## Further reactions
- Adenosine => Inosine. Adenosine + H2O <=> Inosine + Ammonia (R01560, EC 3.5.4.4). Catalysed by adenosine deaminase: lhe_0460.
- Adenine <=> AMP. AMP + Diphosphate <=> Adenine + 5-Phospho-alpha-D-ribose 1-diphosphate (R00190, EC 2.4.2.7). Catalysed by adenine phosphoribosyltransferase: lhe_0296, lhe_1259.
- Hypoxanthine => IMP. IMP + Diphosphate <=> Hypoxanthine + 5-Phospho-alpha-D-ribose 1-diphosphate (R01132, EC 2.4.2.8). Catalysed by hypoxanthine phosphoribosyltransferase: lhe_0577, lhe_1075.
- GMP => IMP. IMP + Ammonia + NADP+ <=> GMP + NADPH + H+ (R01134, EC 1.7.1.7). Catalysed by GMP reductase: lhe_0231.
- Deoxyguanosine => dGMP. ATP + Deoxyguanosine <=> ADP + dGMP (R01967, EC 2.7.1.113). Catalysed by deoxyguanosine kinase: lhe_1906.
- Guanine => GMP. GMP + Diphosphate <=> Guanine + 5-Phospho-alpha-D-ribose 1-diphosphate (R01229, EC 2.4.2.22, 2.4.2.8). Catalysed by hypoxanthine phosphoribosyltransferase: lhe_0577, lhe_1075; xanthine phosphoribosyltransferase: lhe_1835.
- dGMP <=> dGDP. ATP + dGMP <=> ADP + dGDP (R02090, EC 2.7.4.8). Catalysed by guanylate kinase: lhe_0396, lhe_1330.
- Uracil => UMP. UMP + Diphosphate <=> Uracil + 5-Phospho-alpha-D-ribose 1-diphosphate (R00966, EC 2.4.2.9). Catalysed by uracil phosphoribosyltransferase: lhe_0775; pyrimidine operon attenuation protein / uracil phosphoribosyltransferase: lhe_0622, lhe_1365.
- Uridine <=> Uracil. Uridine + Orthophosphate <=> Uracil + alpha-D-Ribose 1-phosphate (R01876, EC 2.4.2.2). Catalysed by pyrimidine-nucleoside phosphorylase: lhe_0280.
- CMP <=> CDP. ATP + CMP <=> ADP + CDP (R00512, EC 2.7.4.25). Catalysed by CMP/dCMP kinase: lhe_0966.
- Cytidine => Uridine. Cytidine + H2O <=> Uridine + Ammonia (R01878, EC 3.5.4.5). Catalysed by cytidine deaminase: lhe_1020.
- Cytidine <=> Cytosine. Cytidine + Orthophosphate <=> Cytosine + alpha-D-Ribose 1-phosphate (R02296, EC 2.4.2.2). Catalysed by pyrimidine-nucleoside phosphorylase: lhe_0280.
- dCMP => dUMP. dCMP + H2O <=> dUMP + Ammonia (R01663, EC 3.5.4.12). Catalysed by dCMP deaminase: lhe_1861.
- dUMP => dUDP. ATP + dUMP <=> ADP + dUDP (R02098, EC 2.7.4.9). Catalysed by dTMP kinase: lhe_1703.
- Deoxyuridine => dUMP. ATP + Deoxyuridine <=> ADP + dUMP (R02099, EC 2.7.1.21). Catalysed by thymidine kinase: lhe_0771.
- dCMP <=> dCDP. ATP + dCMP <=> ADP + dCDP (R01665, EC 2.7.4.25). Catalysed by CMP/dCMP kinase: lhe_0966.
- Deoxycytidine => Deoxyuridine. Deoxycytidine + H2O <=> Deoxyuridine + Ammonia (R02485, EC 3.5.4.5). Catalysed by cytidine deaminase: lhe_1020.
- Thymidine => dTMP. ATP + Thymidine <=> ADP + dTMP (R01567, EC 2.7.1.21). Catalysed by thymidine kinase: lhe_0771.
- Thymidine <=> Thymine. Thymidine + Orthophosphate <=> Thymine + 2-Deoxy-D-ribose 1-phosphate (R01570, EC 2.4.2.2). Catalysed by pyrimidine-nucleoside phosphorylase: lhe_0280.
- Xanthine => Xanthosine 5'-phosphate. Xanthosine 5'-phosphate + Diphosphate <=> Xanthine + 5-Phospho-alpha-D-ribose 1-diphosphate (R02142, EC 2.4.2.22, 2.4.2.8). Catalysed by hypoxanthine phosphoribosyltransferase: lhe_0577, lhe_1075; xanthine phosphoribosyltransferase: lhe_1835.
- ATP => dATP. dATP + Thioredoxin disulfide + H2O <=> ATP + Thioredoxin (R02014, EC 1.17.4.2). Catalysed by ribonucleoside-triphosphate reductase (thioredoxin): rtpR (lhe_0057).
- ATP => dATP. ATP + Formate <=> dATP + CO2 + H2O (R11634, EC 1.1.98.6). Catalysed by ribonucleoside-triphosphate reductase (formate): lhe_0174.
- GTP => dGTP. dGTP + Thioredoxin disulfide + H2O <=> GTP + Thioredoxin (R02020, EC 1.17.4.2). Catalysed by ribonucleoside-triphosphate reductase (thioredoxin): rtpR.
- GTP => dGTP. GTP + Formate <=> dGTP + CO2 + H2O (R11633, EC 1.1.98.6). Catalysed by ribonucleoside-triphosphate reductase (formate): lhe_0174.
- UTP => dUTP. dUTP + Thioredoxin disulfide + H2O <=> UTP + Thioredoxin (R02023, EC 1.17.4.2). Catalysed by ribonucleoside-triphosphate reductase (thioredoxin): rtpR.
- UTP => dUTP. UTP + Formate <=> dUTP + CO2 + H2O (R11635, EC 1.1.98.6). Catalysed by ribonucleoside-triphosphate reductase (formate): lhe_0174.
- CTP => dCTP. dCTP + Thioredoxin disulfide + H2O <=> CTP + Thioredoxin (R02022, EC 1.17.4.2). Catalysed by ribonucleoside-triphosphate reductase (thioredoxin): rtpR.
- CTP => dCTP. CTP + Formate <=> dCTP + CO2 + H2O (R11636, EC 1.1.98.6). Catalysed by ribonucleoside-triphosphate reductase (formate): lhe_0174.
- XTP => Xanthosine 5'-phosphate. XTP + H2O <=> Xanthosine 5'-phosphate + Diphosphate (R02720, EC 3.6.1.66). Catalysed by XTP/dITP diphosphohydrolase: lhe_1035, lhe_1654.
- dITP => 2'-Deoxyinosine 5'-phosphate. dITP + H2O <=> 2'-Deoxyinosine 5'-phosphate + Diphosphate (R03531, EC 3.6.1.66). Catalysed by XTP/dITP diphosphohydrolase: lhe_1035, lhe_1654.
- dAMP <=> dADP. ATP + dAMP <=> ADP + dADP (R01547, EC 2.7.4.3). Catalysed by adenylate kinase: lhe_1768.
- Deoxyadenosine => dAMP. ATP + Deoxyadenosine <=> ADP + dAMP (R02089, EC 2.7.1.76). Catalysed by deoxyadenosine kinase: lhe_1905.
- Deoxyadenosine => Deoxyinosine. Deoxyadenosine + H2O <=> Deoxyinosine + Ammonia (R02556, EC 3.5.4.4). Catalysed by adenosine deaminase: lhe_0460.
